One subsystem of 1496.3125.PATRIC.KEGGprot.bhi (csbl/cdifficile_diet_interactions), a genome-scale metabolic model of an organism or community that the file does not name: 4 reactions and 4 genes.
The model file names no subsystems; reactions are grouped by the subsystem or pathway that their identifiers have in BiGG, VMH, KEGG or MetaCyc, so a group may be only a fragment of its pathway.
Gene identifiers with a prefix, such as cdc:CD196_2070, appear to be sequence matches in KEGG and can belong to other species.

- 3-Aminopropanal + H2O + NAD <=> beta-Alanine + NADH + 2 H+ in the cytosol. 3-aminopropanal:NAD+ oxidoreductase (EC 1.2.1.-, 1.2.1.19, 1.2.1.3), encoded by cdc:CD196_2070.
- 2-Oxoglutarate + beta-Alanine <=> L-Glutamate + 3-Oxopropanoate in the cytosol. 3-Aminopropanoate:2-oxoglutarate aminotransferase (EC 2.6.1.19, 2.6.1.55), encoded by cdf:CD630_21580.
- ATP + beta-Alanine + Pantoate => PPi + AMP + 2 H+ + PAN in the cytosol. Pantoate:Beta-Alanine Ligase (Amp-Forming) (EC 6.3.2.1), encoded by cdc:CD196_1384.
- Acrylyl-CoA + FADH2 => FAD + Propionyl-CoA in the cytosol. Propanoyl-Coa:(Acceptor) 2,3-Oxidoreductase (EC 1.3.99.3), encoded by psyt:DSAG12_01122.

Genes: cdc:CD196_2070, cdf:CD630_21580, cdc:CD196_1384, psyt:DSAG12_01122

Subsystem: beta-Alanine metabolism